De Novo Triacylglycerol Biosynthesis TG(19:0/22:0/i-18:0) (SMP0105258, PW106299)

Organism: Rattus norvegicus
Category: Metabolic

Summary:
A triglyceride (TG, triacylglycerol, TAG, or triacylglyceride) is an ester derived from glycerol and three fatty acids. Triglycerides are the main constituents of body fat in humans and other animals, as well as vegetable fat. They are also present in the blood to enable the bidirectional transference of adipose fat and blood glucose from the liver, and are a major component of human skin oils (Wikipedia). De novo biosynthesis of triglycerides is also known as the phosphatidic acid pathway, and it is mainly associated with the liver and adipose tissue. All membrane-localized enzymes are coloured dark green in the image. First, dihydroxyacetone phosphate (or glycerone phosphate) from glycolysis is used by the cytosolic enzyme glycerol-3-phosphate dehydrogenase [NAD(+)] to synthesize sn-glycerol 3-phosphate. Second, the mitochondrial outer membrane enzyme glycerol-3-phosphate acyltransferase esterifies an acyl-group to the sn-1 position of sn-glycerol 3-phosphate to form 1-acyl-sn-glycerol 3-phosphate (lysophosphatidic acid or LPA). The next three steps are localized to the endoplasmic reticulum membrane. The enzyme 1-acyl-sn-glycerol-3-phosphate acyltransferase converts LPA into phosphatidic acid (1,2-diacyl-sn-glycerol 3-phosphate) by esterifying an acyl-group to the sn-2 position of the glycerol backbone. Next, magnesium-dependent phosphatidate phosphatase catalyzes the conversion of phosphatidic acid into diacylglycerol. Last, the enzyme diacylglycerol O-acyltransferase synthesizes triacylglycerol from diacylglycerol and a fatty acyl-CoA.

Reactions:
1. NADH + Dihydroxyacetone phosphate + Hydrogen Ion => NAD + Glycerol 3-phosphate; catalyst: Glycerol-3-phosphate dehydrogenase [NAD(+)], cytoplasmic (Gpd1l)
2. Nonadecanoyl-CoA + Glycerol 3-phosphate => Coenzyme A + LPA(19:0/0:0); catalyst: Glycerol-3-phosphate acyltransferase 2, mitochondrial (Gpat2)
3. Transport: LPA(19:0/0:0) [Mitochondrial Outer Membrane] => LPA(19:0/0:0) [Endoplasmic Reticulum Membrane]
4. Docosanoyl-CoA + LPA(19:0/0:0) => Coenzyme A + PA(19:0/22:0); catalyst: 1-acylglycerol-3-phosphate O-acyltransferase 1
5. PA(19:0/22:0) + Water => Phosphate + DG(19:0/22:0/0:0); catalyst: Lipin 2
6. Isooctadecanoyl-CoA + DG(19:0/22:0/0:0) => TG(19:0/22:0/i-18:0) + Coenzyme A; catalyst: Diacylglycerol O-acyltransferase (Dgat1)

Linked pathways:
Glycolysis via Dihydroxyacetone phosphate

Proteins:
Glycerol-3-phosphate dehydrogenase [NAD(+)] (Gpd1l, D3ZAP9); Glycerol-3-phosphate acyltransferase 2, mitochondrial (Gpat2, D3ZI76); 1-acylglycerol-3-phosphate O-acyltransferase 1; Lipin 2; Diacylglycerol O-acyltransferase 1 (Dgat1, Q9ERM3)

Metabolites:
Coenzyme A; DG(19:0/22:0/0:0); Dihydroxyacetone phosphate; Docosanoyl-CoA; Glycerol 3-phosphate; Hydrogen Ion; Isooctadecanoyl-CoA; LPA(19:0/0:0); NAD; NADH; Nonadecanoyl-CoA; PA(19:0/22:0); Phosphate; TG(19:0/22:0/i-18:0); Water